# Cardiolipin Biosynthesis CL(14:0/16:1(9Z)/18:0/18:1(11Z)) (PW009181)

Organism: Saccharomyces cerevisiae S288C
Source: YMDB

## Proteins
Probable 1-acyl-sn-glycerol-3-phosphate acyltransferase (SLC1, YDL052C, P33333); Glycerol-3-phosphate O-acyltransferase 1 (GPT1, YBL011W, P32784); Glycerol-3-phosphate O-acyltransferase 2 (GPT2, YKR067W, P36148); Lysophospholipid acyltransferase (ALE1, YOR175C, Q08548); CDP-diacylglycerol--glycerol-3-phosphate 3-phosphatidyltransferase (PGS1, YCL004W, P25578); Phosphatidate cytidylyltransferase (CDS1, YBR029C, P38221); Cardiolipin synthase (CRD1, YDL142C, Q07560); Lipase 5 (TGL5, YOR081C, Q12043); Lipase 4 (TGL4, YKR089C, P36165); Phosphatidylglycerophosphatase GEP4, mitochondrial (GEP4, YHR100C, P38812); Taz1p (N1NWI7); Cld1p (N1P9W4); Mitochondrial distribution and morphology protein 35 (MDM35, YKL053C-A, O60200); Mitochondrial distribution and morphology protein 10 (MDM10, YAL010C, P18409); Maintenance of mitochondrial morphology protein 1 (MMM1, YLL006W, P41800); Mitochondrial distribution and morphology protein 34 (MDM34, YGL219C, P53083); Phosphatidate cytidylyltransferase, mitochondrial (TAM41, YGR046W, P53230); Protein UPS1, mitochondrial (UPS1, YLR193C, Q05776); Lysophosphatidic acid:oleoyl-CoA acyltransferase 1 (LOA1, YPR139C, Q06508); Mitochondrial distribution and morphology protein 12 (MDM12, YOL009C, Q92328)

## Metabolites
Coenzyme A; Glycerol 3-phosphate; Pyrophosphate; LPA(16:0/0:0); Cytidine triphosphate; Palmityl-CoA; Dihydroxyacetone phosphate; Cytidine monophosphate; NADPH; NADP; hexadec-2-enoyl-CoA; palmitoyl-CoA; hydron; water; phosphate; PA(14:0/16:1(9Z)); PA(16:0/16:1(9Z)); CL(14:0/16:1(9Z)/18:0/18:1(11Z)); 1-MLCL(0:0/16:0/16:0/16:0); 2-MLCL(16:0/16:0/16:0/0:0); CDP-DG(14:0/16:1(9Z)); CDP-DG(18:0/18:1(11Z)); PGP(14:0/16:1(9Z)); PG(14:0/16:1(9Z)); Glycerone phosphate

## Reactions of these enzymes among the pathway's metabolites
1. PA(14:0/16:1(9Z)) + Hydrogen Ion + Cytidine triphosphate => Pyrophosphate + CDP-DG(14:0/16:1(9Z)); enzyme: Phosphatidate cytidylyltransferase (CDS1), Phosphatidate cytidylyltransferase, mitochondrial (TAM41)
2. CDP-DG(14:0/16:1(9Z)) + Glycerol 3-phosphate => PGP(14:0/16:1(9Z)) + Hydrogen Ion + Cytidine monophosphate; enzyme: CDP-diacylglycerol--glycerol-3-phosphate 3-phosphatidyltransferase (PGS1)
3. PGP(14:0/16:1(9Z)) + Water => Phosphate + PG(14:0/16:1(9Z)); enzyme: Phosphatidylglycerophosphatase GEP4, mitochondrial (GEP4)
4. PG(14:0/16:1(9Z)) + CDP-DG(18:0/18:1(11Z)) => Cytidine monophosphate + Hydrogen Ion + CL(14:0/16:1(9Z)/18:0/18:1(11Z)); enzyme: Cardiolipin synthase (CRD1)
5. CL(14:0/16:1(9Z)/18:0/18:1(11Z)) => 1-MLCL(0:0/16:0/16:0/16:0); enzyme: Cld1p (N1P9W4)
6. 2-MLCL(16:0/16:0/16:0/0:0) => CL(14:0/16:1(9Z)/18:0/18:1(11Z)); enzyme: Taz1p (N1NWI7)